One subsystem of HealthyGEM (ssbio/Alveolar-Macrophage), a genome-scale metabolic model of Homo sapiens: 26 reactions and 10 genes.

- GTP + H2O → 6-[(1S,2R)-1,2-dihydroxy-3-triphosphooxypropyl]-7,8-dihydropterin + formate + H+ in the cytosol. GTP 7,8-8,9-dihydrolase (EC 3.5.4.16), encoded by GCH1. PMID 10727395.
- 6-[(1S,2R)-1,2-dihydroxy-3-triphosphooxypropyl]-7,8-dihydropterin → 6-pyruvoyltetrahydropterin + triphosphate in the cytosol. 2-amino-4-hydroxy-6-(erythro-1,2,3-trihydroxypropyl) dihydropteridine triphosphate lyase (EC 4.2.3.12), encoded by PTS. PMID 7493990.
- 6-pyruvoyltetrahydropterin + 2 H+ + 2 NADPH ⇌ 2 NADP+ + tetrahydrobiopterin in the cytosol. tetrahydrobiopterin:NADP+ oxidoreductase (6-pyruvoyltetrahydropterin-forming) (EC 1.1.1.153), encoded by SPR.
- dihydrobiopterin + H+ + NADPH ⇌ NADP+ + tetrahydrobiopterin in the cytosol. 5,6,7,8-tetrahydrobiopterin:NADP+ oxidoreductase (EC 1.5.1.34), encoded by QDPR. PMID 7317032.
- O2 + tetrahydrobiopterin + tryptophan → 5-hydroxy-L-tryptophan + dihydrobiopterin + H2O in the cytosol. L-Tryptophan, Tetrahydrobiopterin:Oxygen Oxidoreductase (5-Hydroxylating) (EC 1.14.16.4), encoded by TPH1.
- 6-pyruvoyltetrahydropterin + H+ + NADPH → 6-lactoyl-5,6,7,8-tetrahydropterin + NADP+ in the cytosol. 6-Lactoyl-5,6,7,8-tetrahydropterin:NADP+ 2'-oxidoreductase (EC 1.1.1.153, 1.1.1.220), encoded by SPR. PMID 1883349, 2511841.
- 6-lactoyl-5,6,7,8-tetrahydropterin + H+ + NADPH → NADP+ + tetrahydrobiopterin in the cytosol. tetrahydrobiopterin:NADP+ oxidoreductase (EC 1.1.1.153), encoded by SPR. PMID 1883349.
- 6-[(1S,2R)-1,2-dihydroxy-3-triphosphooxypropyl]-7,8-dihydropterin + 3 H2O → dihydroneopterin + 2 H+ + 3 Pi in the cytosol. 7,8-dihydroneopterin-3'-triphosphate phosphohydrolase (alkaline optimum) (EC 3.1.3.1), encoded by ALPL or ALPP or ALPG or ALPI. PMID 1730777.
- 2,5-diamino-6-(5-triphosphoryl-3,4-trihydroxy-2-oxopentyl)-amino-4-oxopyrimidine ⇌ 6-[(1S,2R)-1,2-dihydroxy-3-triphosphooxypropyl]-7,8-dihydropterin + H2O in the cytosol. 2-amino-4-hydroxy-6-(erythro-1,2,3-trihydroxypropyl) dihydropteridine triphosphate hydrolase (EC 3.5.4.16), encoded by GCH1. PMID 10727395.
- 2,5-diaminopyrimidine nucleoside triphosphate + formate + H+ ⇌ formamidopyrimidine nucleoside triphosphate + H2O in the cytosol. formamidopyrimidine nucleoside triphosphate amidohydrolase (EC 3.5.4.16), encoded by GCH1. PMID 10727395.
- GTP + H2O → 6-[(1S,2R)-1,2-dihydroxy-3-triphosphooxypropyl]-7,8-dihydropterin + formate + H+ in the nucleus. GTP 7,8-8,9-dihydrolase (EC 3.5.4.16), encoded by GCH1. PMID 10727395.
- 2,5-diamino-6-(5-triphosphoryl-3,4-trihydroxy-2-oxopentyl)-amino-4-oxopyrimidine ⇌ 6-[(1S,2R)-1,2-dihydroxy-3-triphosphooxypropyl]-7,8-dihydropterin + H2O in the nucleus. 2-amino-4-hydroxy-6-(erythro-1,2,3-trihydroxypropyl) dihydropteridine triphosphate hydrolase (EC 3.5.4.16), encoded by GCH1. PMID 10727395.
- 6-[(1S,2R)-1,2-dihydroxy-3-triphosphooxypropyl]-7,8-dihydropterin → 6-pyruvoyltetrahydropterin + triphosphate in the nucleus. 2-amino-4-hydroxy-6-(erythro-1,2,3-trihydroxypropyl) dihydropteridine triphosphate lyase (EC 4.2.3.12), encoded by PTS.
- 6-pyruvoyltetrahydropterin + 2 H+ + 2 NADPH → 2 NADP+ + tetrahydrobiopterin in the nucleus. tetrahydrobiopterin:NADP+ oxidoreductase (6-pyruvoyltetrahydropterin-forming) (EC 1.1.1.153), encoded by SPR.
- 2,5-diaminopyrimidine nucleoside triphosphate + formate + H+ ⇌ formamidopyrimidine nucleoside triphosphate + H2O in the nucleus. formamidopyrimidine nucleoside triphosphate amidohydrolase (EC 3.5.4.16), encoded by GCH1. PMID 10727395.
- GTP + H2O → formamidopyrimidine nucleoside triphosphate in the cytosol. GTP 8,9-hydrolase (EC 3.5.4.16), encoded by GCH1. PMID 10727395.
- GTP + H2O → formamidopyrimidine nucleoside triphosphate in the nucleus. GTP 8,9-hydrolase (EC 3.5.4.16), encoded by GCH1. PMID 10727395.
- 4alpha-hydroxytetrahydrobiopterin ⇌ H2O + O2-4a-cyclic-tetrahydrobiopterin in the cytosol. MAR04539 (EC 4.2.1.96), encoded by PCBD1. PMID 10727395, 8921004.
- O2-4a-cyclic-tetrahydrobiopterin ⇌ quinonoid dihydrobiopterin in the cytosol. MAR04541 (EC 4.2.1.96), encoded by PCBD1.
- 4alpha-hydroxytetrahydrobiopterin ⇌ H2O + quinonoid dihydrobiopterin in the cytosol. 4a-hydroxytetrahydrobiopterin hydro-lyase (EC 4.2.1.96), encoded by PCBD1. PMID 1988938, 1355046, 10727395.
- 4alpha-hydroxytetrahydrobiopterin ⇌ H2O + O2-4a-cyclic-tetrahydrobiopterin in the nucleus. MAR04540 (EC 4.2.1.96), encoded by PCBD1. PMID 10727395, 8921004.
- O2-4a-cyclic-tetrahydrobiopterin ⇌ quinonoid dihydrobiopterin in the nucleus. MAR04542 (EC 4.2.1.96), encoded by PCBD1. PMID 8921004.
- 4alpha-hydroxytetrahydrobiopterin ⇌ H2O + quinonoid dihydrobiopterin in the nucleus. 4a-hydroxytetrahydrobiopterin hydro-lyase (EC 4.2.1.96), encoded by PCBD1. PMID 1988938, 1355046, 10727395.
- 2,5-diamino-6-(5-triphosphoryl-3,4-trihydroxy-2-oxopentyl)-amino-4-oxopyrimidine ⇌ 2,5-diaminopyrimidine nucleoside triphosphate in the cytosol. 2,5-diaminopyrimidine nucleoside triphosphate mutase (EC 3.5.4.16), encoded by GCH1. PMID 10727395.
- 2,5-diamino-6-(5-triphosphoryl-3,4-trihydroxy-2-oxopentyl)-amino-4-oxopyrimidine ⇌ 2,5-diaminopyrimidine nucleoside triphosphate in the nucleus. 2,5-diaminopyrimidine nucleoside triphosphate mutase (EC 3.5.4.16), encoded by GCH1. PMID 10727395.
- 4alpha-hydroxytetrahydrobiopterin → dihydrobiopterin + H2O in the cytosol. 4a-hydroxytetrahydrobiopterin hydro-lyase (EC 4.2.1.96), encoded by PCBD1.

Subsystem: Biopterin metabolism